Reactions with no subsystem in Ligilactobacillus salivarius (part 1 of 2)
Subsystem of Lactobacillus salivarius strain CCuG47826 (Tjmoutinho/Lactobacillus), a genome-scale metabolic model of Ligilactobacillus salivarius. It holds 271 reactions and 205 genes.

- H2O + N-Acyl-L-aspartate <-> L-Aspartate + Carboxylic acid in the cytosol. N-Acyl-L-aspartate amidohydrolase (EC 3.5.1.15), encoded by 1624__SBML_DOT<SBML_DOT__peg_._1056 or 1624__SBML_DOT<SBML_DOT__peg_._858.
- H2O + gly-asp-L <-> Glycine + L-Aspartate in the cytosol. aminopeptidase (EC 3.4.13.18), encoded by 1624__SBML_DOT<SBML_DOT__peg_._629 or 1624__SBML_DOT<SBML_DOT__peg_._354.
- H2O + Gly-Phe <-> Glycine + L-Phenylalanine in the cytosol. Gly-Phe aminopeptidase (EC 3.4.11.2), encoded by 1624__SBML_DOT<SBML_DOT__peg_._629 or 1624__SBML_DOT<SBML_DOT__peg_._354.
- H2O + L-alanylglycine <-> Glycine + L-Alanine in the cytosol. aminopeptidase (EC 3.4.13.18), encoded by 1624__SBML_DOT<SBML_DOT__peg_._629 or 1624__SBML_DOT<SBML_DOT__peg_._354.
- H2O + Gly-Tyr <-> Glycine + L-Tyrosine in the cytosol. Gly-Try aminopeptidase (EC 3.4.11.2), encoded by 1624__SBML_DOT<SBML_DOT__peg_._629 or 1624__SBML_DOT<SBML_DOT__peg_._354.
- H2O + Gly-Gln <-> Glycine + L-Glutamine in the cytosol. aminopeptidase (EC 3.4.13.18), encoded by 1624__SBML_DOT<SBML_DOT__peg_._629 or 1624__SBML_DOT<SBML_DOT__peg_._354.
- H2O + Gly-Cys <-> Glycine + L-Cysteine in the cytosol. Gly-Cys aminopeptidase (EC 3.4.11.2), encoded by 1624__SBML_DOT<SBML_DOT__peg_._629 or 1624__SBML_DOT<SBML_DOT__peg_._354.
- H2O + gly-glu-L <-> L-Glutamate + Glycine in the cytosol. methionyl aminopeptidase, encoded by 1624__SBML_DOT<SBML_DOT__peg_._629 or 1624__SBML_DOT<SBML_DOT__peg_._354.
- ATP + L-Glutamate + 10-Formyltetrahydrofolate -> ADP + Phosphate + H+ + 10-Formyl-THF-L-glutamate in the cytosol. 10-Formyltetrahydrofolate:L-glutamate ligase (ADP-forming) (EC 6.3.2.12, 6.3.2.17), encoded by 1624__SBML_DOT<SBML_DOT__peg_._312 and 1624__SBML_DOT<SBML_DOT__peg_._312.
- H2O + ala-L-glu-L <-> L-Glutamate + L-Alanine in the cytosol. methionyl aminopeptidase, encoded by 1624__SBML_DOT<SBML_DOT__peg_._629 or 1624__SBML_DOT<SBML_DOT__peg_._354.
- 2-Oxoglutarate + 4-Hydroxy-L-glutamate <-> L-Glutamate + 4-Hydroxy-2-oxoglutarate in the cytosol. 4-Hydroxy-L-glutamate:2-oxoglutarate aminotransferase (EC 2.6.1.23), encoded by 1624__SBML_DOT<SBML_DOT__peg_._1513 or 1624__SBML_DOT<SBML_DOT__peg_._1887 or 1624__SBML_DOT<SBML_DOT__peg_._847.
- ATP + L-Glutamate + H+ <-> ADP + L-Glutamyl 1-phosphate in the cytosol. ATP:L-glutamate 1-phosphotransferase (EC 2.7.2.13), encoded by 1624__SBML_DOT<SBML_DOT__peg_._438.
- 41.2914 ATP + 0.00793966 NAD + 0.00793966 NADP + 0.00793966 CoA + 0.00793966 FAD + 0.00793966 Pyridoxal phosphate + 0.00793966 S-Adenosyl-L-methionine + 0.261005 L-Glutamate + 0.00793966 Heme + 0.00793966 Mn2+ + 0.409331 Glycine + 0.00793966 Zn2+ + 0.267561 L-Alanine + 0.0424026 GTP + 0.323695 L-Lysine + 0.148326 L-Aspartate + 0.00793966 GSH + 0.00793966 Sulfate + 0.193398 L-Arginine + 0.0261242 CTP + 0.261005 L-Glutamine + 0.216753 L-Serine + 0.00793966 TPP + 0.00793966 Cu2+ + 0.113498 L-Methionine + 0.0282247 UTP + 0.00793966 Ca2+ + 0.0544956 L-Tryptophan + 0.176189 L-Phenylalanine + 41.257 H+ + 0.11104 L-Tyrosine + 0.056954 L-Cysteine + 0.00793966 Tetrahydrofolate + 0.00793966 Cl- + 0.34746 L-Leucine + 0.0180594 dATP + 0.00793966 Putrescine + 0.0819482 L-Histidine + 0.161028 L-Proline + 0.148326 L-Asparagine + 0.00793966 Co2+ + 0.307716 L-Valine + 0.186842 L-Threonine + 0.00793966 Calomide + 0.00793966 10-Formyltetrahydrofolate + 0.00793966 K+ + 0.00793966 Riboflavin + 0.00881872 dGTP + 0.00793966 Mg + 0.00793966 Spermidine + 0.270429 L-Isoleucine + 0.00793966 5-Methyltetrahydrofolate + 0.00881872 dCTP + 0.0180594 TTP + 0.00793966 Siroheme + 0.00180606 Bactoprenyl diphosphate + 0.00793966 Fe2+ + 0.00793966 fe3 + 0.00180606 tcam + 0.00793966 ACP + 0.00793966 2-Demethylmenaquinone 8 + 0.00793966 Menaquinone 8 + 0.00858713 phosphatidylethanolamine dioctadecanoyl + 0.00858713 Phosphatidylglycerol dioctadecanoyl + 0.00793966 Ubiquinone-8 + 0.00180606 Peptidoglycan polymer (n subunits) + 0.00180606 glycerol teichoic acid (n=45), linked, unsubstituted + 0.00180606 glycerol teichoic acid (n=45), linked, D-ala substituted + 0.00180606 glycerol teichoic acid (n=45), linked, glucose substituted + 0.00858713 Diisoheptadecanoylphosphatidylethanolamine + 0.00858713 Dianteisoheptadecanoylphosphatidylethanolamine + 0.00858713 Diisoheptadecanoylphosphatidylglycerol + 0.00858713 Dianteisoheptadecanoylphosphatidylglycerol + 0.00180606 Stearoyllipoteichoic acid (n=24), linked, unsubstituted + 0.00180606 Isoheptadecanoyllipoteichoic acid (n=24), linked, unsubstituted + 0.00180606 Anteisoheptadecanoyllipoteichoic acid (n=24), linked, unsubstituted + 0.00180606 Stearoyllipoteichoic acid (n=24), linked, glucose substituted + 0.00180606 Isoheptadecanoyllipoteichoic acid (n=24), linked, glucose substituted + 0.00180606 Anteisoheptadecanoyllipoteichoic acid (n=24), linked, glucose substituted + 0.00180606 Stearoyllipoteichoic acid (n=24), linked, N-acetyl-D-glucosamine + 0.00180606 Isoheptadecanoyllipoteichoic acid (n=24), linked, N-acetyl-D-glucosamine + 0.00180606 Anteisoheptadecanoyllipoteichoic acid (n=24), linked, N-acetyl-D-glucosamine + 0.00180606 Stearoyllipoteichoic acid (n=24), linked, D-alanine substituted + 0.00180606 Isoheptadecanoyllipoteichoic acid (n=24), linked, D-alanine substituted + 0.00180606 Anteisoheptadecanoyllipoteichoic acid (n=24), linked, D-alanine substituted + 0.00858713 Stearoylcardiolipin (B. subtilis) + 0.00858713 Isoheptadecanoylcardiolipin (B. subtilis) + 0.00858713 Anteisoheptadecanoylcardiolipin (B. subtilis) + Protein biosynthesis + DNA replication + RNA transcription -> 45.354 H2O + 41.257 ADP + 41.2491 Phosphate + 0.184903 PPi + 0.00793966 Dimethylbenzimidazole + 0.00793966 Cobinamide + Biomass + 0.00793966 apo-ACP + 0.00722423 Peptidoglycan polymer (n-1 subunits) in the cytosol. GramPositiveBiomass auto biomass, no gene assigned.
- Undecaprenyl-diphospho-N-acetylmuramoyl--N-acetylglucosamine-L-ala-D-glu-meso-2-6-diaminopimeloyl-D-ala-D-ala + Peptidoglycan polymer (n-1 subunits) <-> Bactoprenyl diphosphate + Peptidoglycan polymer (n subunits) in the cytosol. Peptidoglycan subunit synthesis, encoded by 1624__SBML_DOT<SBML_DOT__peg_._1673 or 1624__SBML_DOT<SBML_DOT__peg_._178.
- Prenol-45n teichoic acid + Peptidoglycan polymer (n-1 subunits) -> H+ + Undecaprenylphosphate + glycerol teichoic acid (n=45), linked, unsubstituted in the cytosol. Teichoic acid (unsubstituted) export (EC 3.6.3.40), no gene assigned.
- Prenol-45n teichoic acid-alanine substituted + Peptidoglycan polymer (n-1 subunits) -> H+ + Undecaprenylphosphate + glycerol teichoic acid (n=45), linked, D-ala substituted in the cytosol. Teichoic acid (D-alanine substituted) export (EC 3.6.3.40), no gene assigned.
- Prenol-45n teichoic acid-glucose substituted + Peptidoglycan polymer (n-1 subunits) -> H+ + Undecaprenylphosphate + glycerol teichoic acid (n=45), linked, glucose substituted in the cytosol. Teichoic acid (glucose substituted) export (EC 3.6.3.40), no gene assigned.
- H2O + ala-L-Thr-L <-> L-Alanine + L-Threonine in the cytosol. methionyl aminopeptidase, encoded by 1624__SBML_DOT<SBML_DOT__peg_._629 or 1624__SBML_DOT<SBML_DOT__peg_._354.
- H2O + Ala-Gln <-> L-Alanine + L-Glutamine in the cytosol. aminopeptidase (EC 3.4.13.18), encoded by 1624__SBML_DOT<SBML_DOT__peg_._629 or 1624__SBML_DOT<SBML_DOT__peg_._354.
- H2O + ala-L-asp-L <-> L-Alanine + L-Aspartate in the cytosol. aminopeptidase (EC 3.4.13.18), encoded by 1624__SBML_DOT<SBML_DOT__peg_._629 or 1624__SBML_DOT<SBML_DOT__peg_._354.
- H2O + Ala-His <-> L-Alanine + L-Histidine in the cytosol. aminopeptidase (EC 3.4.13.18), encoded by 1624__SBML_DOT<SBML_DOT__peg_._629 or 1624__SBML_DOT<SBML_DOT__peg_._354.
- H2O + H+ + met-L-ala-L <-> L-Alanine + L-Methionine in the cytosol. methionyl aminopeptidase, encoded by 1624__SBML_DOT<SBML_DOT__peg_._629 or 1624__SBML_DOT<SBML_DOT__peg_._354.
- H2O + Gly-Met <-> Glycine + L-Methionine in the cytosol. aminopeptidase (EC 3.4.13.18), encoded by 1624__SBML_DOT<SBML_DOT__peg_._629 or 1624__SBML_DOT<SBML_DOT__peg_._354.
- H2O + Gly-Leu <-> Glycine + L-Leucine in the cytosol. Gly-Leu aminopeptidase (EC 3.4.11.2), encoded by 1624__SBML_DOT<SBML_DOT__peg_._629 or 1624__SBML_DOT<SBML_DOT__peg_._354.
- H2O + Glycodeoxycholate <-> Glycine + Deoxycholate in the cytosol. Glycodeoxycholate amidohydrolase (EC 3.5.1.24), encoded by 1624__SBML_DOT<SBML_DOT__peg_._142 or 1624__SBML_DOT<SBML_DOT__peg_._670.
- H2O + gly-asn-L <-> Glycine + L-Asparagine in the cytosol. methionyl aminopeptidase, encoded by 1624__SBML_DOT<SBML_DOT__peg_._629 or 1624__SBML_DOT<SBML_DOT__peg_._354.
- H2O + Taurodeoxycholate <-> Taurine + Deoxycholate in the cytosol. Taurodeoxycholate amidohydrolase (EC 3.5.1.24), encoded by 1624__SBML_DOT<SBML_DOT__peg_._142 or 1624__SBML_DOT<SBML_DOT__peg_._670.
- ATP + L-Tyrosine + L-Cysteine + 1-deoxy-D-xylulose5-phosphate -> H2O + CO2 + PPi + AMP + L-Alanine + 2 H+ + 4-Methyl-5--2-phosphoethyl-thiazole + 4-Hydroxy-benzylalcohol in the cytosol. thiazole phosphate synthesis, encoded by 1624__SBML_DOT<SBML_DOT__peg_._103 or 1624__SBML_DOT<SBML_DOT__peg_._1117.
- H2O + O-Acylcarnitine <-> Carboxylic acid + H+ + Carnitine in the cytosol. O-Acylcarnitine acylhydrolase (EC 3.1.1.28), encoded by 1624__SBML_DOT<SBML_DOT__peg_._415.
- H2O + Acyl-CoA <-> CoA + Carboxylic acid + 2 H+ in the cytosol. Acyl-CoA hydrolase (EC 3.1.2.18, 3.1.2.19, 3.1.2.20), encoded by 1624__SBML_DOT<SBML_DOT__peg_._572.
- H2O + Amide <-> NH3 + Carboxylic acid in the cytosol. rxn07056 (EC 3.5.1.1, 3.5.1.12, 3.5.1.19), encoded by 1624__SBML_DOT<SBML_DOT__peg_._1191 or 1624__SBML_DOT<SBML_DOT__peg_._1720.
- CoA + Myristoyl-ACP <-> Myristoyl-CoA + ACP in the cytosol. [Acyl-carrier-protein] acetyltransferase, encoded by 1624__SBML_DOT<SBML_DOT__peg_._1655.
- CoA + H+ + Octodecanoyl-ACP <-> strcoa + ACP in the cytosol. stearyl-ACP:[acyl-carrier-protein] transferase (EC 2.3.1.3), encoded by 1624__SBML_DOT<SBML_DOT__peg_._1655.
- CoA + 2 H+ + 13-methyl-tetra-decanoyl-ACP <-> fa3coa + ACP in the cytosol. 13-methyl-tetra-decanoyl-ACP:[acyl-carrier-protein] transferase (EC 2.3.1.0), encoded by 1624__SBML_DOT<SBML_DOT__peg_._1655.
- 2-Methylbutyryl-CoA + ACP <-> CoA + H+ + 2-methylbutyryl-ACP in the cytosol. 2-methylbutanoyl-CoA:[acyl-carrier-protein] transferase (EC 2.3.1.0), encoded by 1624__SBML_DOT<SBML_DOT__peg_._1655.
- Malonyl-acyl-carrierprotein- + 2-methylbutyryl-ACP -> CO2 + ACP + 4-methyl-3-oxo-hexanoyl-ACP in the cytosol. 4-methyl-3-oxo-hexanoyl-ACP:malonyl-[acyl-carrier-protein] C-acyltransferase (decarboxylating) (EC 2.3.1.0), encoded by (1624__SBML_DOT<SBML_DOT__peg_._1653 or 1624__SBML_DOT<SBML_DOT__peg_._512) and 1624__SBML_DOT<SBML_DOT__peg_._1657.
- Isobutyryl-CoA + ACP <-> CoA + H+ + isobutyryl-ACP in the cytosol. 2-methylpropionyl-CoA:[acyl-carrier-protein] transferase (EC 2.3.1.0), encoded by 1624__SBML_DOT<SBML_DOT__peg_._1655.
- Malonyl-acyl-carrierprotein- + isobutyryl-ACP -> CO2 + ACP + 4-methyl-3-oxo-pentanoyl-ACP in the cytosol. 2-methylpropionyl-ACP:malonyl-[acyl-carrier-protein] C-acyltransferase (decarboxylating) (EC 2.3.1.0), encoded by (1624__SBML_DOT<SBML_DOT__peg_._1653 or 1624__SBML_DOT<SBML_DOT__peg_._512) and 1624__SBML_DOT<SBML_DOT__peg_._1657.
- CoA + 2 H+ + 14-methyl-hexa-decanoyl-ACP <-> fa12coa + ACP in the cytosol. 14-methyl-hexa-decanoyl-ACP:[acyl-carrier-protein] transferase (EC 2.3.1.0), encoded by 1624__SBML_DOT<SBML_DOT__peg_._1655.
- fa12coa + 1-anteisoheptadecanoyl-sn-glycerol 3-phosphate -> CoA + H+ + 1,2-dianteisoheptadecanoyl-sn-glycerol 3-phosphate in the cytosol. anteisoheptadecanoyl-1-acylglycerol-3-phosphate O-acyltransferase (EC 2.3.1.51), no gene assigned.
- ATP + 1,2-Dianteisoheptadecanoyl-sn-glycerol <-> ADP + 1,2-dianteisoheptadecanoyl-sn-glycerol 3-phosphate in the cytosol. anteisoheptadecanoyl-Diacylglycerol kinase (EC 2.7.1.107), encoded by 1624__SBML_DOT<SBML_DOT__peg_._139.
- CTP + 1,2-dianteisoheptadecanoyl-sn-glycerol 3-phosphate <-> PPi + H+ + CDP-1,2-dianteisoheptadecanoylglycerol in the cytosol. anteisoheptadecanoyl-phosphatidate cytidylyltransferase (EC 2.7.7.41), encoded by 1624__SBML_DOT<SBML_DOT__peg_._1763.
- Glycerol-3-phosphate + CDP-1,2-dianteisoheptadecanoylglycerol <-> CMP + Dianteisoheptadecanoylphosphatidylglycerophosphate in the cytosol. anteisoheptadecanoyl-CDPdiacylglycerol:sn-glycerol-3-phosphate 3-phosphatidyltransferase (EC 2.7.8.5), encoded by 1624__SBML_DOT<SBML_DOT__peg_._403.
- H2O + Dianteisoheptadecanoylphosphatidylglycerophosphate -> Phosphate + H+ + Dianteisoheptadecanoylphosphatidylglycerol in the cytosol. anteisoheptadecanoyl-Phosphatidylglycerophosphate phosphohydrolase (EC 3.1.3.27), no gene assigned.
- 2 Dianteisoheptadecanoylphosphatidylglycerol -> Glycerol + Anteisoheptadecanoylcardiolipin (B. subtilis) in the cytosol. anteisoheptadecanoyl-cardiolipin synthase, no gene assigned.
- H2O + Glycerophosphoglycerol <-> H+ + Glycerol-3-phosphate + Glycerol in the cytosol. Glycerophosphodiester phosphodiesterase (Glycerophosphoglycerol) (EC 3.1.4.46), encoded by 1624__SBML_DOT<SBML_DOT__peg_._552 or 1624__SBML_DOT<SBML_DOT__peg_._950.
- Glycerol-3-phosphate + CDP-1,2-diisopentadecanoylglycerol <-> CMP + Diisopentadecanoylphosphatidylglycerophosphate in the cytosol. isopentadecanoyl-CDPdiacylglycerol:sn-glycerol-3-phosphate 3-phosphatidyltransferase (EC 2.7.8.5), encoded by 1624__SBML_DOT<SBML_DOT__peg_._403.
- Glycerol-3-phosphate + CDP-1,2-dianteisopentadecanoylglycerol <-> CMP + Dianteisopentadecanoylphosphatidylglycerophosphate in the cytosol. anteisopentadecanoyl-CDPdiacylglycerol:sn-glycerol-3-phosphate 3-phosphatidyltransferase (EC 2.7.8.5), encoded by 1624__SBML_DOT<SBML_DOT__peg_._403.
- Glycerol-3-phosphate + CDP-1,2-dihexadecanoylglycerol <-> CMP + Phosphatidylglycerophosphate dihexadecanoyl in the cytosol. Phosphatidylglycerol synthase (n-C16:0) (EC 2.7.8.5), encoded by 1624__SBML_DOT<SBML_DOT__peg_._403.
- Glycerol-3-phosphate + CDP-1,2-dioctadec-11-enoylglycerol <-> CMP + Phosphatidylglycerophosphate dioctadec-11-enoyl in the cytosol. Phosphatidylglycerol synthase (n-C18:1) (EC 2.7.8.5), encoded by 1624__SBML_DOT<SBML_DOT__peg_._403.
- Glycerol-3-phosphate + CDP-1,2-diisohexadecanoylglycerol <-> CMP + Diisohexadecanoylphosphatidylglycerophosphate in the cytosol. isohexadecanoyl-CDPdiacylglycerol:sn-glycerol-3-phosphate 3-phosphatidyltransferase (EC 2.7.8.5), encoded by 1624__SBML_DOT<SBML_DOT__peg_._403.
- Glycerol-3-phosphate + Menaquinone 8 -> Glycerone-phosphate + Menaquinol 8 in the cytosol. glycerol-3-phosphate dehydrogenase (menaquinone-8) (EC 1.1.99.5), encoded by 1624__SBML_DOT<SBML_DOT__peg_._1369.
- H2O + Glycerone-phosphate -> Phosphate + Glycerone in the cytosol. Glycerone phosphate phosphohydrolase (alkaline optimum) (EC 3.1.3.1, 3.1.3.2), encoded by 1624__SBML_DOT<SBML_DOT__peg_._683.
- Glycerol-3-phosphate + CDP-1,2-dioctadecanoylglycerol <-> CMP + Phosphatidylglycerophosphate dioctadecanoyl in the cytosol. Phosphatidylglycerol synthase (n-C18:0) (EC 2.7.8.5), encoded by 1624__SBML_DOT<SBML_DOT__peg_._403.
- Glycerol-3-phosphate + CDP-1,2-ditetradec-7-enoylglycerol <-> CMP + Phosphatidylglycerophosphate ditetradec-7-enoyl in the cytosol. Phosphatidylglycerol synthase (n-C14:1) (EC 2.7.8.5), encoded by 1624__SBML_DOT<SBML_DOT__peg_._403.
- Glycerol-3-phosphate + CDP-1,2-ditetradecanoylglycerol <-> CMP + Phosphatidylglycerophosphate ditetradecanoyl in the cytosol. Phosphatidylglycerol synthase (n-C14:0) (EC 2.7.8.5), encoded by 1624__SBML_DOT<SBML_DOT__peg_._403.
- Glycerol-3-phosphate + CDP-1,2-diisoheptadecanoylglycerol <-> CMP + Diisoheptadecanoylphosphatidylglycerophosphate in the cytosol. isoheptadecanoyl-CDPdiacylglycerol:sn-glycerol-3-phosphate 3-phosphatidyltransferase (EC 2.7.8.5), encoded by 1624__SBML_DOT<SBML_DOT__peg_._403.
- H2O + Diisoheptadecanoylphosphatidylglycerophosphate -> Phosphate + H+ + Diisoheptadecanoylphosphatidylglycerol in the cytosol. isoheptadecanoyl-Phosphatidylglycerophosphate phosphohydrolase (EC 3.1.3.27), no gene assigned.
- 2 Diisoheptadecanoylphosphatidylglycerol -> Glycerol + Isoheptadecanoylcardiolipin (B. subtilis) in the cytosol. isoheptadecanoyl-cardiolipin synthase, no gene assigned.
- Glycerol-3-phosphate + CDP-1,2-diisotetradecanoylglycerol <-> CMP + Diisotetradecanoylphosphatidylglycerophosphate in the cytosol. isotetradecanoyl-CDPdiacylglycerol:sn-glycerol-3-phosphate 3-phosphatidyltransferase (EC 2.7.8.5), encoded by 1624__SBML_DOT<SBML_DOT__peg_._403.
- Glycerol-3-phosphate + CDP-1,2-didodecanoylglycerol <-> CMP + Phosphatidylglycerophosphate didodecanoyl in the cytosol. Phosphatidylglycerol synthase (n-C12:0) (EC 2.7.8.5), encoded by 1624__SBML_DOT<SBML_DOT__peg_._403.
- Glycerol-3-phosphate + CDP-1,2-dihexadec-9-enoylglycerol <-> CMP + Phosphatidylglycerophosphate dihexadec-9-enoyl in the cytosol. Phosphatidylglycerol synthase (n-C16:1) (EC 2.7.8.5), encoded by 1624__SBML_DOT<SBML_DOT__peg_._403.
- Glycerol-3-phosphate + fa11coa -> CoA + 1-isoheptadecanoyl-sn-glycerol 3-phosphate in the cytosol. isoheptadecanoyl-glycerol-3-phosphate O-acyltransferase (EC 2.3.1.15), no gene assigned.
- fa11coa + 1-isoheptadecanoyl-sn-glycerol 3-phosphate -> CoA + H+ + 1,2-diisoheptadecanoyl-sn-glycerol 3-phosphate in the cytosol. isoheptadecanoyl-1-acylglycerol-3-phosphate O-acyltransferase (EC 2.3.1.51), no gene assigned.
- ATP + 1,2-Diisoheptadecanoyl-sn-glycerol <-> ADP + 1,2-diisoheptadecanoyl-sn-glycerol 3-phosphate in the cytosol. isoheptadecanoyl-Diacylglycerol kinase (EC 2.7.1.107), encoded by 1624__SBML_DOT<SBML_DOT__peg_._139.
- CTP + 1,2-diisoheptadecanoyl-sn-glycerol 3-phosphate <-> PPi + H+ + CDP-1,2-diisoheptadecanoylglycerol in the cytosol. isoheptadecanoyl-phosphatidate cytidylyltransferase (EC 2.7.7.41), encoded by 1624__SBML_DOT<SBML_DOT__peg_._1763.
- L-Serine + CDP-1,2-diisoheptadecanoylglycerol -> CMP + 2 H+ + Diisoheptadecanoylphosphatidylserine in the cytosol. isoheptadecanoyl-CDPdiacylglycerol-serine O-phosphatidyltransferase (EC 2.7.8.8), no gene assigned.
- 2 H+ + Diisoheptadecanoylphosphatidylserine -> CO2 + Diisoheptadecanoylphosphatidylethanolamine in the cytosol. isoheptadecanoyl-phosphatidylserine decarboxylase (EC 4.1.1.65), no gene assigned.
- 2 H+ + Glycerol-3-phosphate + ocdca -> H2O + 2-octadecanoyl-sn-glycerol 3-phosphate in the cytosol. Lysophospholipase L2 (2-acylglycerophosphotidate, n-C18:0) (EC 3.1.1.5), no gene assigned.
- H+ + ocdca + 2-octadecanoyl-sn-glycerol 3-phosphate -> H2O + 1,2-dioctadecanoyl-sn-glycerol 3-phosphate in the cytosol. Phospholipase A1 (phosphatidate, n-C18:0) (periplasm) (EC 3.1.1.32), no gene assigned.
- CTP + 1,2-dioctadecanoyl-sn-glycerol 3-phosphate <-> PPi + H+ + CDP-1,2-dioctadecanoylglycerol in the cytosol. CDP-diacylglycerol synthetase (n-C18:0) (EC 2.7.7.41), encoded by 1624__SBML_DOT<SBML_DOT__peg_._1763.
- ATP + 1,2-Diacyl-sn-glycerol dioctadecanoyl <-> ADP + 1,2-dioctadecanoyl-sn-glycerol 3-phosphate in the cytosol. diacylglycerol kinase (n-C18:0) (EC 2.7.1.107), encoded by 1624__SBML_DOT<SBML_DOT__peg_._139.
- Glycerol-3-phosphate + fa12coa -> CoA + 1-anteisoheptadecanoyl-sn-glycerol 3-phosphate in the cytosol. anteisoheptadecanoyl-glycerol-3-phosphate O-acyltransferase (EC 2.3.1.15), no gene assigned.
- L-Serine + CDP-1,2-dianteisoheptadecanoylglycerol -> CMP + 2 H+ + Dianteisoheptadecanoylphosphatidylserine in the cytosol. anteisoheptadecanoyl-CDPdiacylglycerol-serine O-phosphatidyltransferase (EC 2.7.8.8), no gene assigned.
- 2 H+ + Dianteisoheptadecanoylphosphatidylserine -> CO2 + Dianteisoheptadecanoylphosphatidylethanolamine in the cytosol. anteisoheptadecanoyl-phosphatidylserine decarboxylase (EC 4.1.1.65), no gene assigned.
- CoA + 2 H+ + 12-methyl-tetra-decanoyl-ACP <-> fa4coa + ACP in the cytosol. 12-methyl-tetra-decanoyl-ACP:[acyl-carrier-protein] transferase (EC 2.3.1.0), encoded by 1624__SBML_DOT<SBML_DOT__peg_._1655.
- CoA + 2 H+ + 12-methyl-tridecanoyl-ACP <-> fa1coa + ACP in the cytosol. 12-methyl-tridecanoyl-ACP:[acyl-carrier-protein] transferase (EC 2.3.1.0), encoded by 1624__SBML_DOT<SBML_DOT__peg_._1655.
- CoA + 2 H+ + 15-methyl-hexa-decanoyl-ACP <-> fa11coa + ACP in the cytosol. 15-methyl-hexa-decanoyl-ACP:[acyl-carrier-protein] transferase (EC 2.3.1.0), encoded by 1624__SBML_DOT<SBML_DOT__peg_._1655.
- CoA + 2 H+ + 14-methyl-pentadecanoyl-ACP <-> fa6coa + ACP in the cytosol. 14-methyl-pentadecanoyl-ACP:[acyl-carrier-protein] transferase (EC 2.3.1.0), encoded by 1624__SBML_DOT<SBML_DOT__peg_._1655.
- Isovaleryl-CoA + ACP <-> CoA + H+ + isovaleryl-ACP in the cytosol. 3-methylbutanoyl-CoA:[acyl-carrier-protein] transferase (EC 2.3.1.0), encoded by 1624__SBML_DOT<SBML_DOT__peg_._1655.
- Malonyl-acyl-carrierprotein- + isovaleryl-ACP -> CO2 + ACP + 5-methyl-3-oxo-hexanoyl-ACP in the cytosol. 3-methylbutanoyl-ACP:malonyl-[acyl-carrier-protein] C-acyltransferase (decarboxylating) (EC 2.3.1.0), encoded by (1624__SBML_DOT<SBML_DOT__peg_._1653 or 1624__SBML_DOT<SBML_DOT__peg_._512) and 1624__SBML_DOT<SBML_DOT__peg_._1657.
- NADPH + H+ + 5-methyl-3-oxo-hexanoyl-ACP -> NADP + 5-methyl-3-hydroxy-hexanoyl-ACP in the cytosol. 5-methyl-3-oxo-hexanoyl-ACP:NADP+ oxidoreductase (EC 1.1.1.0), no gene assigned.
- 5-methyl-3-hydroxy-hexanoyl-ACP -> H2O + 5-methyl-trans-hex-2-enoyl-ACP in the cytosol. 5-methyl-3-hydroxy-hexanoyl-ACP hydro-lyase (EC 4.2.1.0), no gene assigned.
- NADH + H+ + 5-methyl-trans-hex-2-enoyl-ACP -> NAD + 5-methyl-hexanoyl-ACP in the cytosol. 5-methyl-trans-hex-2-enoyl-ACP:NAD+ oxidoreductase (A-specific) (EC 1.3.1.0), encoded by 1624__SBML_DOT<SBML_DOT__peg_._1663.
- Malonyl-acyl-carrierprotein- + 5-methyl-hexanoyl-ACP -> CO2 + ACP + 7-methyl-3-oxo-octanoyl-ACP in the cytosol. 5-methyl-hexanoyl-ACP:malonyl-[acyl-carrier-protein] C-acyltransferase (decarboxylating) (EC 2.3.1.0), encoded by (1624__SBML_DOT<SBML_DOT__peg_._1653 or 1624__SBML_DOT<SBML_DOT__peg_._512) and 1624__SBML_DOT<SBML_DOT__peg_._1657.
- NADPH + H+ + 7-methyl-3-oxo-octanoyl-ACP -> NADP + 7-methyl-3-hydroxy-octanoyl-ACP in the cytosol. 7-methyl-3-oxo-octanoyl-ACP:NADP+ oxidoreductase (EC 1.1.1.0), no gene assigned.
- 7-methyl-3-hydroxy-octanoyl-ACP -> H2O + 7-methyl-trans-oct-2-enoyl-ACP in the cytosol. 7-methyl-3-hydroxy-octanoyl-ACP hydro-lyase (EC 4.2.1.0), no gene assigned.
- NADH + H+ + 7-methyl-trans-oct-2-enoyl-ACP -> NAD + 7-methyl-octanoyl-ACP in the cytosol. 7-methyl-trans-oct-2-enoyl-ACP:NAD+ oxidoreductase (A-specific) (EC 1.3.1.0), encoded by 1624__SBML_DOT<SBML_DOT__peg_._1663.
- Malonyl-acyl-carrierprotein- + 7-methyl-octanoyl-ACP -> CO2 + ACP + 9-methyl-3-oxo-decanoyl-ACP in the cytosol. 7-methyl-octanoyl-ACP:malonyl-[acyl-carrier-protein] C-acyltransferase (decarboxylating) (EC 2.3.1.0), encoded by (1624__SBML_DOT<SBML_DOT__peg_._1653 or 1624__SBML_DOT<SBML_DOT__peg_._512) and 1624__SBML_DOT<SBML_DOT__peg_._1657.
- NADPH + H+ + 9-methyl-3-oxo-decanoyl-ACP -> NADP + 9-methyl-3-hydroxy-decanoyl-ACP in the cytosol. 9-methyl-3-oxo-decanoyl-ACP:NADP+ oxidoreductase (EC 1.1.1.0), no gene assigned.
- 9-methyl-3-hydroxy-decanoyl-ACP -> H2O + 9-methyl-trans-dec-2-enoyl-ACP in the cytosol. 9-methyl-3-hydroxy-decanoyl-ACP hydro-lyase (EC 4.2.1.0), no gene assigned.
- NADH + H+ + 9-methyl-trans-dec-2-enoyl-ACP -> NAD + 9-methyl-decanoyl-ACP in the cytosol. 9-methyl-trans-dec-2-enoyl-ACP:NAD+ oxidoreductase (A-specific) (EC 1.3.1.0), encoded by 1624__SBML_DOT<SBML_DOT__peg_._1663.
- Malonyl-acyl-carrierprotein- + 9-methyl-decanoyl-ACP -> CO2 + ACP + 11-methyl-3-oxo-dodecanoyl-ACP in the cytosol. 9-methyl-decanoyl-ACP:malonyl-[acyl-carrier-protein] C-acyltransferase (decarboxylating) (EC 2.3.1.0), encoded by (1624__SBML_DOT<SBML_DOT__peg_._1653 or 1624__SBML_DOT<SBML_DOT__peg_._512) and 1624__SBML_DOT<SBML_DOT__peg_._1657.
- NADPH + H+ + 11-methyl-3-oxo-dodecanoyl-ACP -> NADP + 11-methyl-3-hydroxy-dodecanoyl-ACP in the cytosol. 11-methyl-3-oxo-dodecanoyl-ACP:NADP+ oxidoreductase (EC 1.1.1.0), no gene assigned.
- 11-methyl-3-hydroxy-dodecanoyl-ACP -> H2O + 11-methyl-trans-dodec-2-enoyl-ACP in the cytosol. 11-methyl-3-hydroxy-dodecanoyl-ACP hydro-lyase (EC 4.2.1.0), no gene assigned.
- NADH + H+ + 11-methyl-trans-dodec-2-enoyl-ACP -> NAD + 11-methyl-dodecanoyl-ACP in the cytosol. 11-methyl-trans-dodec-2-enoyl-ACP:NAD+ oxidoreductase (A-specific) (EC 1.3.1.0), encoded by 1624__SBML_DOT<SBML_DOT__peg_._1663.
- Malonyl-acyl-carrierprotein- + 11-methyl-dodecanoyl-ACP -> CO2 + ACP + 13-methyl-3-oxo-tetra-decanoyl-ACP in the cytosol. 11-methyl-dodecanoyl-ACP:malonyl-[acyl-carrier-protein] C-acyltransferase (decarboxylating) (EC 2.3.1.0), encoded by (1624__SBML_DOT<SBML_DOT__peg_._1653 or 1624__SBML_DOT<SBML_DOT__peg_._512) and 1624__SBML_DOT<SBML_DOT__peg_._1657.
- NADPH + H+ + 13-methyl-3-oxo-tetra-decanoyl-ACP -> NADP + 13-methyl-3-hydroxy-tetra-decanoyl-ACP in the cytosol. 13-methyl-3-oxo-tetra-decanoyl-ACP:NADP+ oxidoreductase (EC 1.1.1.0), no gene assigned.
- 13-methyl-3-hydroxy-tetra-decanoyl-ACP -> H2O + 13-methyl-trans-tetra-dec-2-enoyl-ACP in the cytosol. 13-methyl-3-hydroxy-tetra-decanoyl-ACP hydro-lyase (EC 4.2.1.0), no gene assigned.
- NADH + H+ + 13-methyl-trans-tetra-dec-2-enoyl-ACP -> NAD + 13-methyl-tetra-decanoyl-ACP in the cytosol. 13-methyl-trans-tetra-dec-2-enoyl-ACP:NAD+ oxidoreductase (A-specific) (EC 1.3.1.0), encoded by 1624__SBML_DOT<SBML_DOT__peg_._1663.
- Malonyl-acyl-carrierprotein- + 13-methyl-tetra-decanoyl-ACP -> CO2 + ACP + 15-methyl-3-oxo-hexa-decanoyl-ACP in the cytosol. 13-methyl-tetra-decanoyl-ACP:malonyl-[acyl-carrier-protein] C-acyltransferase (decarboxylating) (EC 2.3.1.0), encoded by (1624__SBML_DOT<SBML_DOT__peg_._1653 or 1624__SBML_DOT<SBML_DOT__peg_._512) and 1624__SBML_DOT<SBML_DOT__peg_._1657.
- NADPH + H+ + 15-methyl-3-oxo-hexa-decanoyl-ACP -> NADP + 15-methyl-3-hydroxy-hexa-decanoyl-ACP in the cytosol. 15-methyl-3-oxo-hexa-decanoyl-ACP:NADP+ oxidoreductase (EC 1.1.1.0), no gene assigned.
- 15-methyl-3-hydroxy-hexa-decanoyl-ACP -> H2O + 15-methyl-trans-hexa-dec-2-enoyl-ACP in the cytosol. 15-methyl-3-hydroxy-hexa-decanoyl-ACP hydro-lyase (EC 4.2.1.0), no gene assigned.
- NADH + H+ + 15-methyl-trans-hexa-dec-2-enoyl-ACP -> NAD + 15-methyl-hexa-decanoyl-ACP in the cytosol. 15-methyl-trans-hexa-dec-2-enoyl-ACP:NAD+ oxidoreductase (A-specific) (EC 1.3.1.0), encoded by 1624__SBML_DOT<SBML_DOT__peg_._1663.
- NADPH + H+ + 4-methyl-3-oxo-hexanoyl-ACP -> NADP + 4-methyl-3-hydroxy-hexanoyl-ACP in the cytosol. 4-methyl-3-oxo-hexanoyl-ACP:NADP+ oxidoreductase (EC 1.1.1.0), no gene assigned.
- 4-methyl-3-hydroxy-hexanoyl-ACP -> H2O + 4-methyl-trans-hex-2-enoyl-ACP in the cytosol. 4-methyl-3-hydroxy-hexanoyl-ACP hydro-lyase (EC 4.2.1.0), no gene assigned.
- NADH + H+ + 4-methyl-trans-hex-2-enoyl-ACP -> NAD + 4-methyl-hexanoyl-ACP in the cytosol. 4-methyl-trans-hex-2-enoyl-ACP:NAD+ oxidoreductase (A-specific) (EC 1.3.1.0), encoded by 1624__SBML_DOT<SBML_DOT__peg_._1663.
- Malonyl-acyl-carrierprotein- + 4-methyl-hexanoyl-ACP -> CO2 + ACP + 6-methyl-3-oxo-octanoyl-ACP in the cytosol. 4-methyl-hexanoyl-ACP:malonyl-[acyl-carrier-protein] C-acyltransferase (decarboxylating) (EC 2.3.1.0), encoded by (1624__SBML_DOT<SBML_DOT__peg_._1653 or 1624__SBML_DOT<SBML_DOT__peg_._512) and 1624__SBML_DOT<SBML_DOT__peg_._1657.
- NADPH + H+ + 6-methyl-3-oxo-octanoyl-ACP -> NADP + 6-methyl-3-hydroxy-octanoyl-ACP in the cytosol. 6-methyl-3-oxo-octanoyl-ACP:NADP+ oxidoreductase (EC 1.1.1.0), no gene assigned.
- 6-methyl-3-hydroxy-octanoyl-ACP -> H2O + 6-methyl-trans-oct-2-enoyl-ACP in the cytosol. 6-methyl-3-hydroxy-octanoyl-ACP hydro-lyase (EC 4.2.1.0), no gene assigned.
- NADH + H+ + 6-methyl-trans-oct-2-enoyl-ACP -> NAD + 6-methyl-octanoyl-ACP in the cytosol. 6-methyl-trans-oct-2-enoyl-ACP:NAD+ oxidoreductase (A-specific) (EC 1.3.1.0), encoded by 1624__SBML_DOT<SBML_DOT__peg_._1663.
- Malonyl-acyl-carrierprotein- + 6-methyl-octanoyl-ACP -> CO2 + ACP + 8-methyl-3-oxo-decanoyl-ACP in the cytosol. 6-methyl-octanoyl-ACP:malonyl-[acyl-carrier-protein] C-acyltransferase (decarboxylating) (EC 2.3.1.0), encoded by (1624__SBML_DOT<SBML_DOT__peg_._1653 or 1624__SBML_DOT<SBML_DOT__peg_._512) and 1624__SBML_DOT<SBML_DOT__peg_._1657.
- NADPH + H+ + 8-methyl-3-oxo-decanoyl-ACP -> NADP + 8-methyl-3-hydroxy-decanoyl-ACP in the cytosol. 8-methyl-3-oxo-decanoyl-ACP:NADP+ oxidoreductase (EC 1.1.1.0), no gene assigned.
- 8-methyl-3-hydroxy-decanoyl-ACP -> H2O + 8-methyl-trans-dec-2-enoyl-ACP in the cytosol. 8-methyl-3-hydroxy-decanoyl-ACP hydro-lyase (EC 4.2.1.0), no gene assigned.
- NADH + H+ + 8-methyl-trans-dec-2-enoyl-ACP -> NAD + 8-methyl-decanoyl-ACP in the cytosol. 8-methyl-trans-dec-2-enoyl-ACP:NAD+ oxidoreductase (A-specific) (EC 1.3.1.0), encoded by 1624__SBML_DOT<SBML_DOT__peg_._1663.
- Malonyl-acyl-carrierprotein- + 8-methyl-decanoyl-ACP -> CO2 + ACP + 10-methyl-3-oxo-dodecanoyl-ACP in the cytosol. 8-methyl-decanoyl-ACP:malonyl-[acyl-carrier-protein] C-acyltransferase (decarboxylating) (EC 2.3.1.0), encoded by (1624__SBML_DOT<SBML_DOT__peg_._1653 or 1624__SBML_DOT<SBML_DOT__peg_._512) and 1624__SBML_DOT<SBML_DOT__peg_._1657.
- NADPH + H+ + 10-methyl-3-oxo-dodecanoyl-ACP -> NADP + 10-methyl-3-hydroxy-dodecanoyl-ACP in the cytosol. 10-methyl-3-oxo-dodecanoyl-ACP:NADP+ oxidoreductase (EC 1.1.1.0), no gene assigned.
- 10-methyl-3-hydroxy-dodecanoyl-ACP -> H2O + 10-methyl-trans-dodec-2-enoyl-ACP in the cytosol. 10-methyl-3-hydroxy-dodecanoyl-ACP hydro-lyase (EC 4.2.1.0), no gene assigned.
- NADH + H+ + 10-methyl-trans-dodec-2-enoyl-ACP -> NAD + 10-methyl-dodecanoyl-ACP in the cytosol. 10-methyl-trans-dodec-2-enoyl-ACP:NAD+ oxidoreductase (A-specific) (EC 1.3.1.0), encoded by 1624__SBML_DOT<SBML_DOT__peg_._1663.
- Malonyl-acyl-carrierprotein- + 10-methyl-dodecanoyl-ACP -> CO2 + ACP + 12-methyl-3-oxo-tetra-decanoyl-ACP in the cytosol. 10-methyl-dodecanoyl-ACP:malonyl-[acyl-carrier-protein] C-acyltransferase (decarboxylating) (EC 2.3.1.0), encoded by (1624__SBML_DOT<SBML_DOT__peg_._1653 or 1624__SBML_DOT<SBML_DOT__peg_._512) and 1624__SBML_DOT<SBML_DOT__peg_._1657.
- NADPH + H+ + 12-methyl-3-oxo-tetra-decanoyl-ACP -> NADP + 12-methyl-3-hydroxy-tetra-decanoyl-ACP in the cytosol. 12-methyl-3-oxo-tetra-decanoyl-ACP:NADP+ oxidoreductase (EC 1.1.1.0), no gene assigned.
- 12-methyl-3-hydroxy-tetra-decanoyl-ACP -> H2O + 12-methyl-trans-tetra-dec-2-enoyl-ACP in the cytosol. 12-methyl-3-hydroxy-tetra-decanoyl-ACP hydro-lyase (EC 4.2.1.0), no gene assigned.
- NADH + H+ + 12-methyl-trans-tetra-dec-2-enoyl-ACP -> NAD + 12-methyl-tetra-decanoyl-ACP in the cytosol. 12-methyl-trans-tetra-dec-2-enoyl-ACP:NAD+ oxidoreductase (A-specific) (EC 1.3.1.0), encoded by 1624__SBML_DOT<SBML_DOT__peg_._1663.
- Malonyl-acyl-carrierprotein- + 12-methyl-tetra-decanoyl-ACP -> CO2 + ACP + 14-methyl-3-oxo-hexa-decanoyl-ACP in the cytosol. 12-methyl-tetra-decanoyl-ACP:malonyl-[acyl-carrier-protein] C-acyltransferase (decarboxylating) (EC 2.3.1.0), encoded by (1624__SBML_DOT<SBML_DOT__peg_._1653 or 1624__SBML_DOT<SBML_DOT__peg_._512) and 1624__SBML_DOT<SBML_DOT__peg_._1657.
- NADPH + H+ + 14-methyl-3-oxo-hexa-decanoyl-ACP -> NADP + 14-methyl-3-hydroxy-hexa-decanoyl-ACP in the cytosol. 14-methyl-3-oxo-hexa-decanoyl-ACP:NADP+ oxidoreductase (EC 1.1.1.0), no gene assigned.
- 14-methyl-3-hydroxy-hexa-decanoyl-ACP -> H2O + 14-methyl-trans-hexa-dec-2-enoyl-ACP in the cytosol. 14-methyl-3-hydroxy-hexa-decanoyl-ACP hydro-lyase (EC 4.2.1.0), no gene assigned.
- NADH + H+ + 14-methyl-trans-hexa-dec-2-enoyl-ACP -> NAD + 14-methyl-hexa-decanoyl-ACP in the cytosol. 14-methyl-trans-hexa-dec-2-enoyl-ACP:NAD+ oxidoreductase (A-specific) (EC 1.3.1.0), encoded by 1624__SBML_DOT<SBML_DOT__peg_._1663.
- -> DNA replication in the cytosol. DNA replication, encoded by (1624__SBML_DOT<SBML_DOT__peg_._1161 or 1624__SBML_DOT<SBML_DOT__peg_._128) and 1624__SBML_DOT<SBML_DOT__peg_._108 and 1624__SBML_DOT<SBML_DOT__peg_._11 and 1624__SBML_DOT<SBML_DOT__peg_._114 and 1624__SBML_DOT<SBML_DOT__peg_._115 and 1624__SBML_DOT<SBML_DOT__peg_._12 and 1624__SBML_DOT<SBML_DOT__peg_._15 and 1624__SBML_DOT<SBML_DOT__peg_._16 and 1624__SBML_DOT<SBML_DOT__peg_._1695 and 1624__SBML_DOT<SBML_DOT__peg_._18 and 1624__SBML_DOT<SBML_DOT__peg_._1810 and 1624__SBML_DOT<SBML_DOT__peg_._1824 and 1624__SBML_DOT<SBML_DOT__peg_._184 and 1624__SBML_DOT<SBML_DOT__peg_._185 and 1624__SBML_DOT<SBML_DOT__peg_._1880 and 1624__SBML_DOT<SBML_DOT__peg_._1920 and 1624__SBML_DOT<SBML_DOT__peg_._478 and 1624__SBML_DOT<SBML_DOT__peg_._483 and 1624__SBML_DOT<SBML_DOT__peg_._713.
- Succinylbenzoyl-CoA <-> CoA + 1-4-Dihydroxy-2-naphthoate in the cytosol. O-Succinylbenzoyl-CoA 1,4-dihydroxy-2-naphthoate-lyase (EC 4.1.3.36), encoded by 1624__SBML_DOT<SBML_DOT__peg_._1429.
- ATP + H+ + ribose-5-phosphate <-> ADP + Ribose 1,5-bisphosphate in the cytosol. ATP:D-ribose-5-phosphate 1-phosphotransferase (EC 2.7.1.18), encoded by 1624__SBML_DOT<SBML_DOT__peg_._1786.
- CMP-N-acetylneuraminate + GT1a <-> CMP + H+ + GQ1 in the cytosol. rxn03463 (EC 2.4.99.8), encoded by 1624__SBML_DOT<SBML_DOT__peg_._1735.
- H2O + LACT <-> D-Glucose + Galactose in the cytosol. Lactose galactohydrolase (EC 3.2.1.108, 3.2.1.23), encoded by 1624__SBML_DOT<SBML_DOT__peg_._1588 or 1624__SBML_DOT<SBML_DOT__peg_._1588.
- D-Glucose <-> D-Fructose in the cytosol. D-glucose aldose-ketose-isomerase (EC 5.3.1.5), encoded by 1624__SBML_DOT<SBML_DOT__peg_._1665.
- ATP + D-Fructose <-> ADP + H+ + D-fructose-6-phosphate in the cytosol. ATP:D-fructose 6-phosphotransferase (EC 2.7.1.1, 2.7.1.4), encoded by 1624__SBML_DOT<SBML_DOT__peg_._806.
- ITP + D-fructose-6-phosphate <-> H+ + IDP + D-fructose-1,6-bisphosphate in the cytosol. ITP:D-fructose-6-phosphate 1-phosphotransferase (EC 2.7.1.11), encoded by 1624__SBML_DOT<SBML_DOT__peg_._1716 or 1624__SBML_DOT<SBML_DOT__peg_._992.
- UTP + D-fructose-6-phosphate <-> UDP + H+ + D-fructose-1,6-bisphosphate in the cytosol. UTP:D-fructose-6-phosphate 1-phosphotransferase (EC 2.7.1.11), encoded by 1624__SBML_DOT<SBML_DOT__peg_._1716 or 1624__SBML_DOT<SBML_DOT__peg_._992.